Styrene degradation - Devosia sp. MC521
KEGG pathway devo00643
Organism: Devosia sp. MC521 (Prokaryotes > Bacteria > Alphaproteobacteria > Devosia)
The steps and any description are KEGG's general ones. This genome's genes are matched to them by orthology.
Class: Metabolism > Xenobiotics biodegradation and metabolism

[Reactions]
4-Fumarylacetoacetate => Fumarate + Acetoacetate. Acetoacetate + Fumarate <=> 4-Fumarylacetoacetate + H2O (R01364, EC 3.7.1.2). Catalysed by fumarylacetoacetate (FAA) hydrolase: H4N61_04110.
3-Vinylcatechol => 2-Hydroxy-6-oxoocta-2,4,7-trienoate. 3-Vinylcatechol + Oxygen <=> 2-Hydroxy-6-oxoocta-2,4,7-trienoate (R05404, EC 1.13.11.2). Catalysed by catechol 2,3-dioxygenase: H4N61_01195.
Phenylacetaldehyde => Phenylacetic acid. Phenylacetaldehyde + NAD+ + H2O <=> Phenylacetic acid + NADH + H+ (R02536, EC 1.2.1.39). Catalysed by phenylacetaldehyde dehydrogenase: H4N61_05135.
